Drug metabolism - cytochrome P450 in Ligilactobacillus salivarius
Subsystem of 1624.699 (emmamglass/ProbioticsAndWomensHealth), a genome-scale metabolic model of Ligilactobacillus salivarius. It holds 3 reactions and 2 genes.
The model file names no subsystems; reactions are grouped by the subsystem or pathway that their identifiers have in BiGG, VMH, KEGG or MetaCyc, so a group may be only a fragment of its pathway.
Identifiers like efl:EF62_0496 are KEGG genes, often of other species, which seem to stand in for this genome's matching genes.

1. 2-phenyl-1,3-propanediol monocarbamate:NAD+ oxidoreductase, EC 1.1.1.1
   2-Phenyl-1,3-propanediol monocarbamate + NAD <-> 3-Carbamoyl-2-phenylpropionaldehyde + NADH + H+  (cytosol)
   Genes: efl:EF62_0496 or lzh:D1B17_04335

2. 4-hydroxy-5-phenyltetrahydro-1,3-oxazin-2-one:NAD+ oxidoreductase, EC 1.1.1.1
   4-Hydroxy-5-phenyltetrahydro-1,3-oxazin-2-one + NAD -> 5-Phenyl-1,3-oxazinane-2,4-dione + NADH + H+  (cytosol)
   Genes: efl:EF62_0496 or lzh:D1B17_04335

3. alcophosphamide:NAD+ oxidoreductase, EC 1.1.1.1
   Aldophosphamide + NADH + H+ <-> Alcophosphamide + NAD  (cytosol)
   Genes: efl:EF62_0496 or lzh:D1B17_04335